Carbapenem biosynthesis - Ralstonia pseudosolanacearum RS 476
KEGG pathway rpu00332
Organism: Ralstonia pseudosolanacearum RS 476 (Prokaryotes > Bacteria > Betaproteobacteria > Ralstonia)
Projected from a reference pathway through KEGG orthologs, so not all of it need apply to this organism.
Only part of this genome's gene assignments is listed here.
Class: Metabolism > Biosynthesis of other secondary metabolites

[Reactions]
  L-Glutamate => L-Glutamyl 5-phosphate. ATP + L-Glutamate <=> ADP + L-Glutamyl 5-phosphate (R00239, EC 2.7.2.11). Catalysed by glutamate 5-kinase: CDC45_14350.
  L-Glutamyl 5-phosphate => L-Glutamate 5-semialdehyde. L-Glutamate 5-semialdehyde + Orthophosphate + NADP+ <=> L-Glutamyl 5-phosphate + NADPH + H+ (R03313, EC 1.2.1.41). Catalysed by glutamate-5-semialdehyde dehydrogenase: CDC45_13960.
